One subsystem of Generated by homology with MetaCyc database (JunGeng/Microbiota-D3), a genome-scale metabolic model of Alistipes putredinis DSM 17216: 10 reactions and 10 genes.

1. 2,3-bisphosphoglycerate-dependent phosphoglycerate mutase, EC 5.4.2.11
   2-phospho-D-glycerate <-> 3-phospho-D-glycerate  (system)
   Genes: gpmA [WP_004328377.1]

2. 2,3-bisphosphoglycerate-independent phosphoglycerate mutase;2,3-bisphosphoglycerate-dependent phosphoglycerate mutase;cofactor-independent phosphoglycerate mutase, EC 5.4.2.12
   2-phospho-D-glycerate <-> 3-phospho-D-glycerate  (system)
   Genes: gpmI [WP_040293341.1]

3. phosphoglycerate kinase;3-phosphoglycerate kinase, EC 2.7.2.3
   ATP + 3-phospho-D-glycerate <-> ADP + 3-phospho-D-glyceroyl-phosphate  (system)
   Genes: ALIPUT_RS02815 [WP_004328145.1]

4. glyceraldehyde-3-phosphate dehydrogenase;NAD-dependent glyceraldehyde-3-phosphate dehydrogenase;NAD+-dependent glyceraldehyde-3-phosphate dehydrogenase;glyceraldehyde 3-phosphate dehydrogenase, EC 1.2.1.12
   D-glyceraldehyde 3-phosphate + NAD+ + phosphate <-> 3-phospho-D-glyceroyl-phosphate + NADH + H+  (system)
   Genes: gap [WP_022459792.1]

5. enolase;phosphoglycerate enolase;phosphopyruvate hydratase, EC 4.2.1.11
   2-phospho-D-glycerate <-> phosphoenolpyruvate + H2O  (system)
   Genes: eno [WP_022460427.1]

6. pyruvate kinase, EC 2.7.1.40
   ADP + phosphoenolpyruvate + H+ -> ATP + pyruvate  (system)
   Genes: pyk [WP_004328938.1]

7. triose phosphate isomerase;D-glyceraldehyde-3-phosphate aldose-ketose-isomerase;triosephosphate isomerase;triose-phosphate isomerase, EC 5.3.1.1
   D-glyceraldehyde 3-phosphate <-> glycerone phosphate  (system)
   Genes: tpiA [WP_040293727.1]

8. phosphohexose isomerase;phosphoglucose isomerase;glucose-6-phosphate isomerase;Glucose-6-phosphate isomerase;glucose 6-phosphate isomerase, EC 5.3.1.9
   D-glucose-6-phosphate <-> beta-D-fructofuranose 6-phosphate  (system)
   Genes: ALIPUT_RS11220 [WP_004330107.1]

9. 6-phosphofructokinase;6-phosphofructose kinase, EC 2.7.1.11
   ATP + beta-D-fructofuranose 6-phosphate -> ADP + beta-D-fructose 1,6-bisphosphate + H+  (system)
   Genes: pfkA [WP_004329743.1]

10. fructose-1,6-bisphosphatase;fructose 1,6-bisphosphatase;fructose-1,6-biphosphate phosphatase, EC 3.1.3.11
   beta-D-fructose 1,6-bisphosphate + H2O -> beta-D-fructofuranose 6-phosphate + phosphate  (system)
   Genes: WP_147554534.1

Subsystem: glycolysis I (from glucose 6-phosphate)